Cardiolipin Biosynthesis CL(18:1(9Z)/22:5(4Z,7Z,10Z,13Z,16Z)/20:3(11Z,14Z,17Z)/22:5(7Z,10Z,13Z,16Z,19Z)) (PW217721)

Organism: Homo sapiens
Category: Metabolic

Description
Cardiolipin (CL) is an important component of the inner mitochondrial membrane where it constitutes about 20% of the total lipid composition. It is essential for the optimal function of numerous enzymes that are involved in mitochondrial energy metabolism (Wikipedia). Cardiolipin biosynthesis occurs mainly in the mitochondria, but there also exists an alternative synthesis route for CDP-diacylglycerol that takes place in the endoplasmic reticulum. This second route may supplement this pathway. All membrane-localized enzymes are coloured dark green in the image. First, dihydroxyacetone phosphate (or glycerone phosphate) from glycolysis is used by the cytosolic enzyme glycerol-3-phosphate dehydrogenase [NAD(+)] to synthesize sn-glycerol 3-phosphate. Second, the mitochondrial outer membrane enzyme glycerol-3-phosphate acyltransferase esterifies an acyl-group to the sn-1 position of sn-glycerol 3-phosphate to form 1-acyl-sn-glycerol 3-phosphate (lysophosphatidic acid or LPA). Third, the enzyme 1-acyl-sn-glycerol-3-phosphate acyltransferase converts LPA into phosphatidic acid (PA or 1,2-diacyl-sn-glycerol 3-phosphate) by esterifying an acyl-group to the sn-2 position of the glycerol backbone. PA is then transferred to the inner mitochondrial membrane to continue cardiolipin synthesis. Fourth, magnesium-dependent phosphatidate cytidylyltransferase catalyzes the conversion of PA into CDP-diacylglycerol. Fifth, CDP-diacylglycerol--glycerol-3-phosphate 3-phosphatidyltransferase synthesizes phosphatidylglycerophosphate (PGP). Sixth, phosphatidylglycerophosphatase and protein-tyrosine phosphatase dephosphorylates PGP to form phosphatidylglycerol (PG). Last, cardiolipin synthase catalyzes the synthesis of cardiolipin by transferring a phosphatidyl group from a second CDP-diacylglycerol to PG. It requires a divalent metal cation cofactor.

References
PMID 16678169, PMID 21173190, PMID 22409430, PMID 16460752